Pathway: Metabolic pathways - Sphingobium sp. AntQ-1 (part 5 of 7)
KEGG pathway spag01100
Organism: Sphingobium sp. AntQ-1 (Prokaryotes > Bacteria > Alphaproteobacteria > Sphingobium)
Genes are placed on KEGG's reference pathway by orthology. The organism may not use every step.
Only part of this genome's gene assignments is listed here.

## Galactose degradation, Leloir pathway, galactose => alpha-D-glucose-1P (module M00632, partly present)
Step 3: alpha-D-Galactose 1-phosphate + UDP-glucose <=> UDP-alpha-D-galactose + D-Glucose 1-phosphate. Reaction R00955.
Step 4: UDP-alpha-D-galactose <=> UDP-glucose. UDP-glucose <=> UDP-alpha-D-galactose (R00291, EC 5.1.3.2). Catalysed by UDP-glucose 4-epimerase: galE (sphantq_03023).

## Glycogen degradation, glycogen => glucose-6P (module M00855, partly present)
Step 1: Starch <=> D-Glucose 1-phosphate. Starch + Orthophosphate <=> Amylose + D-Glucose 1-phosphate (R02111, EC 2.4.1.1). Catalysed by glycogen phosphorylase: malP (sphantq_00266); glycogen debranching enzyme: glgX (sphantq_00262).
Step 2: D-Glucose 1-phosphate <=> D-Glucose 6-phosphate (R08639, EC 5.4.2.2). Catalysed by phosphoglucomutase: pgm (sphantq_00131).

## Further reactions
- (25R)-3alpha,7alpha,12alpha-Trihydroxy-5beta-cholestan-26-oyl-CoA <=> (25S)-3alpha,7alpha,12alpha-Trihydroxy-5beta-cholestan-26-oyl-CoA (R08734, EC 5.1.99.4). Catalysed by alpha-methylacyl-CoA racemase: uctC_2 (sphantq_03830).
- (25R)-3alpha,7alpha-Dihydroxy-5beta-cholestanoyl-CoA <=> (25S)-3alpha,7alpha-Dihydroxy-5beta-cholestanoyl-CoA (R08739, EC 5.1.99.4). Catalysed by alpha-methylacyl-CoA racemase: uctC_2.
- 3-Hydroxypropionyl-CoA <=> Propenoyl-CoA. 3-Hydroxypropionyl-CoA <=> Propenoyl-CoA + H2O (R03045, EC 4.2.1.17). Catalysed by enoyl-CoA hydratase: echA8_2; 3-hydroxyacyl-CoA dehydrogenase / enoyl-CoA hydratase / 3-hydroxybutyryl-CoA epimerase: fadJ_1, fadJ_2.
- 3-Methylfumaryl-CoA <=> (3S)-Citramalyl-CoA. 3-Methylfumaryl-CoA + H2O <=> (3S)-Citramalyl-CoA (R09282, EC 4.2.1.153). Catalysed by 3-methylfumaryl-CoA hydratase: meh (sphantq_04452).
- 3-Oxo-OPC8-CoA <=> OPC6-CoA. OPC6-CoA + Acetyl-CoA <=> CoA + 3-Oxo-OPC8-CoA (R07891, EC 2.3.1.16). Catalysed by acetyl-CoA acyltransferase: fadA_3.
- 3-Oxo-OPC6-CoA <=> OPC4-CoA. OPC4-CoA + Acetyl-CoA <=> CoA + 3-Oxo-OPC6-CoA (R07895, EC 2.3.1.16). Catalysed by acetyl-CoA acyltransferase: fadA_3.
- 3-Oxo-OPC4-CoA <=> (+)-7-Isojasmonic acid CoA. (+)-7-Isojasmonic acid CoA + Acetyl-CoA <=> CoA + 3-Oxo-OPC4-CoA (R07899, EC 2.3.1.16). Catalysed by acetyl-CoA acyltransferase: fadA_3.
- Acetoacetyl-CoA <=> (R)-3-Hydroxybutanoyl-CoA. (R)-3-Hydroxybutanoyl-CoA + NADP+ <=> Acetoacetyl-CoA + NADPH + H+ (R01977, EC 1.1.1.36). Catalysed by acetoacetyl-CoA reductase: fabG_1 (sphantq_00594), phaB_1 (sphantq_00598), phaB_2 (sphantq_01169).
- 2-Oxoglutarate <=> L-Glutamate. L-Glutamate + NADP+ + H2O <=> 2-Oxoglutarate + Ammonia + NADPH + H+ (R00248, EC 1.4.1.13). Catalysed by glutamate synthase (NADPH) large chain: gltB (sphantq_01627); glutamate synthase (NADPH) small chain: gltD (sphantq_01626).
- 5'-Methylthioadenosine <=> 5-Methylthio-D-ribose. 5'-Methylthioadenosine + H2O <=> Adenine + 5-Methylthio-D-ribose (R01401, EC 3.2.2.9). Catalysed by adenosylhomocysteine nucleosidase: mqnB (sphantq_02584), mtnN (sphantq_04362).
- 5'-Methylthioadenosine <=> S-Methyl-5-thio-D-ribose 1-phosphate. 5'-Methylthioadenosine + Orthophosphate <=> Adenine + S-Methyl-5-thio-D-ribose 1-phosphate (R01402, EC 2.4.2.28). Catalysed by purine-nucleoside/S-methyl-5'-thioadenosine phosphorylase / adenosine deaminase: yfiH.
- Cobyrinate <=> Cob(II)yrinate a,c diamide. Cobyrinate + 2 L-Glutamine + 2 ATP + 2 H2O <=> Cob(II)yrinate a,c diamide + 2 L-Glutamate + 2 ADP + 2 Orthophosphate (R05815, EC 6.3.5.11). Catalysed by cobyrinic acid a,c-diamide synthase: cobB_2 (sphantq_04013).
- Delta1-Piperideine-2-carboxylate <=> L-Pipecolate. L-Pipecolate + NADP+ <=> Delta1-Piperideine-2-carboxylate + NADPH + H+ (R02203, EC 1.5.1.21). Catalysed by delta1-piperideine-2-carboxylate reductase: dpkA (sphantq_02874).
- Hydrogenobyrinate <=> Hydrogenobyrinate a,c diamide. Hydrogenobyrinate + 2 L-Glutamine + 2 ATP + 2 H2O <=> Hydrogenobyrinate a,c diamide + 2 Orthophosphate + 2 L-Glutamate + 2 ADP (R05224, EC 6.3.5.9). Catalysed by cobyrinic acid a,c-diamide synthase: cobB_2.
- Hydrogenobyrinate a,c diamide <=> Cob(II)yrinate a,c diamide. Hydrogenobyrinate a,c diamide + Cobalt ion + ATP + H2O <=> Cob(II)yrinate a,c diamide + Orthophosphate + ADP + H+ (R05227, EC 6.6.1.2). Catalysed by cobaltochelatase CobN: cobN (sphantq_04131); cobaltochelatase CobS: cobS_1 (sphantq_02183); cobaltochelatase CobT: cobT (sphantq_02180).
- Hydroxypyruvate <=> D-Glycerate. D-Glycerate + NAD+ <=> Hydroxypyruvate + NADH + H+ (R01388, EC 1.1.1.81). Catalysed by glyoxylate/hydroxypyruvate reductase: ghrA (sphantq_03976).
- KDO2-lipid IVA <=> Lauroyl-KDO2-lipid IV(A). Dodecanoyl-[acyl-carrier protein] + KDO2-lipid IVA <=> Lauroyl-KDO2-lipid IV(A) + Acyl-carrier protein (R05146, EC 2.3.1.241). Catalysed by Kdo2-lipid IVA lauroyltransferase/acyltransferase: lpxL (sphantq_00186).
- 2-Phosphoglycolate <=> Glycolate. 2-Phosphoglycolate + H2O <=> Glycolate + Orthophosphate (R01334, EC 3.1.3.18). Catalysed by phosphoglycolate phosphatase: mupP (sphantq_00933), ppaX (sphantq_01522).
- Hydroxypyruvate <=> D-Glycerate. D-Glycerate + NADP+ <=> Hydroxypyruvate + NADPH + H+ (R01392, EC 1.1.1.79, 1.1.1.81). Catalysed by glyoxylate/hydroxypyruvate reductase: ghrA.
- Demethylmenaquinol <=> Menaquinol. Demethylmenaquinol + S-Adenosyl-L-methionine <=> Menaquinol + S-Adenosyl-L-homocysteine (R09736, EC 2.1.1.163). Catalysed by demethylmenaquinone methyltransferase / 2-methoxy-6-polyprenyl-1,4-benzoquinol methylase: ubiE.
- 2-(1,2-Epoxy-1,2-dihydrophenyl)acetyl-CoA <=> 2-Oxepin-2(3H)-ylideneacetyl-CoA (R09837, EC 5.3.3.18). Catalysed by 2-(1,2-epoxy-1,2-dihydrophenyl)acetyl-CoA isomerase: crt_2 (sphantq_03268).
- 3-Oxo-5,6-dehydrosuberyl-CoA <=> 5-Carboxy-2-pentenoyl-CoA. 3-Oxo-5,6-dehydrosuberyl-CoA + CoA <=> 5-Carboxy-2-pentenoyl-CoA + Acetyl-CoA (R09839, EC 2.3.1.223). Catalysed by 2-(1,2-epoxy-1,2-dihydrophenyl)acetyl-CoA isomerase: crt_2.
- 5-Carboxy-2-pentenoyl-CoA <=> (3S)-3-Hydroxyadipyl-CoA. 5-Carboxy-2-pentenoyl-CoA + H2O <=> (3S)-3-Hydroxyadipyl-CoA (R06942, EC 4.2.1.17). Catalysed by enoyl-CoA hydratase: echA8_2; 3-hydroxyacyl-CoA dehydrogenase / enoyl-CoA hydratase / 3-hydroxybutyryl-CoA epimerase: fadJ_1, fadJ_2.
- (3S)-3-Hydroxyadipyl-CoA <=> 3-Oxoadipyl-CoA. (3S)-3-Hydroxyadipyl-CoA + NAD+ <=> 3-Oxoadipyl-CoA + NADH + H+ (R06941, EC 1.1.1.157, 1.1.1.35). Catalysed by 3-hydroxybutyryl-CoA dehydrogenase: hbd (sphantq_01927), paaH (sphantq_03295); 3-hydroxyacyl-CoA dehydrogenase / enoyl-CoA hydratase / 3-hydroxybutyryl-CoA epimerase: fadJ_1, fadJ_2.
- 3-Oxoadipyl-CoA <=> Succinyl-CoA. Succinyl-CoA + Acetyl-CoA <=> CoA + 3-Oxoadipyl-CoA (R00829, EC 2.3.1.16). Catalysed by acetyl-CoA acyltransferase: fadA_3.
- Coproporphyrin III <=> Fe-coproporphyrin III. Fe-coproporphyrin III + 2 H+ <=> Coproporphyrin III + Fe2+ (R11329, EC 4.99.1.9). Catalysed by protoporphyrin/coproporphyrin ferrochelatase: hemH.
- (Z)-But-2-ene-1,2,3-tricarboxylate <=> (2S,3R)-3-Hydroxybutane-1,2,3-tricarboxylate. (2S,3R)-3-Hydroxybutane-1,2,3-tricarboxylate <=> (Z)-But-2-ene-1,2,3-tricarboxylate + H2O (R04425, EC 4.2.1.99). Catalysed by aconitate hydratase 2 / 2-methylisocitrate dehydratase: acnB; aconitate hydratase A / 2-methylisocitrate dehydratase: acnA.
- Benzoate <=> (1R,6S)-1,6-Dihydroxycyclohexa-2,4-diene-1-carboxylate. Benzoate + NADH + H+ + Oxygen <=> (1R,6S)-1,6-Dihydroxycyclohexa-2,4-diene-1-carboxylate + NAD+ (R05621, EC 1.14.12.10). Catalysed by benzoate/toluate 1,2-dioxygenase subunit alpha: cbdA_1 (sphantq_03329); benzoate/toluate 1,2-dioxygenase subunit beta: cbdB (sphantq_03330).
- Toluate <=> cis-1,2-Dihydroxy-4-methylcyclohexa-3,5-diene-1-carboxylate. Toluate + Oxygen + NADH + H+ <=> cis-1,2-Dihydroxy-4-methylcyclohexa-3,5-diene-1-carboxylate + NAD+ (R05290, EC 1.14.12.-). Catalysed by benzoate/toluate 1,2-dioxygenase subunit alpha: cbdA_1; benzoate/toluate 1,2-dioxygenase subunit beta: cbdB.
- o-Toluate <=> 1,2-Dihydroxy-6-methylcyclohexa-3,5-dienecarboxylate. o-Toluate + Oxygen + NADH + H+ <=> 1,2-Dihydroxy-6-methylcyclohexa-3,5-dienecarboxylate + NAD+ (R05428, EC 1.14.12.-). Catalysed by benzoate/toluate 1,2-dioxygenase subunit alpha: cbdA_1; benzoate/toluate 1,2-dioxygenase subunit beta: cbdB.
- m-Methylbenzoate <=> 1,6-Dihydroxy-5-methylcyclohexa-2,4-dienecarboxylate. m-Methylbenzoate + NADH + Oxygen + H+ <=> 1,6-Dihydroxy-5-methylcyclohexa-2,4-dienecarboxylate + NAD+ (R05665, EC 1.14.12.-). Catalysed by benzoate/toluate 1,2-dioxygenase subunit alpha: cbdA_1; benzoate/toluate 1,2-dioxygenase subunit beta: cbdB.
- Glycine <=> 5-Aminolevulinate. Succinyl-CoA + Glycine <=> 5-Aminolevulinate + CoA + CO2 (R00830, EC 2.3.1.37). Catalysed by 5-aminolevulinate synthase: hemA (sphantq_00072).
- Anthraniloyl-CoA <=> 2-Methylquinolin-4-ol. Anthraniloyl-CoA + 2 Malonyl-CoA <=> 2-Methylquinolin-4-ol + 3 CO2 + 3 CoA (R12049, EC 2.3.1.-). Catalysed by acyl carrier protein: acpP_1 (sphantq_01039), acpP_2 (sphantq_03089).
- Indoleglycerol phosphate <=> Indole. Indoleglycerol phosphate <=> Indole + D-Glyceraldehyde 3-phosphate (R02340, EC 4.2.1.20). Catalysed by tryptophan synthase alpha chain: trpA.
- Acetate <=> Acetyl-CoA. ATP + Acetate + CoA <=> AMP + Diphosphate + Acetyl-CoA (R00235, EC 6.2.1.1). Catalysed by acetyl-CoA synthetase: acsA (sphantq_01645).
- 2-Aminomuconate semialdehyde <=> 2-Aminomuconate. 2-Aminomuconate semialdehyde + NAD+ + H2O <=> 2-Aminomuconate + H+ + NADH (R03889, EC 1.2.1.32). Catalysed by aminomuconate-semialdehyde/2-hydroxymuconate-6-semialdehyde dehydrogenase: xylG.
- Thiamin monophosphate <=> Thiamine. Thiamin monophosphate + H2O <=> Thiamine + Orthophosphate (R02135, EC 3.1.3.100). Catalysed by ribosome biogenesis GTPase / thiamine phosphate phosphatase: rsgA (sphantq_03379).
- UDP-N-acetyl-alpha-D-glucosamine <=> UDP-2-acetamido-4-dehydro-2,6-dideoxyglucose. UDP-N-acetyl-alpha-D-glucosamine <=> UDP-2-acetamido-4-dehydro-2,6-dideoxyglucose + H2O (R10266, EC 4.2.1.135). Catalysed by UDP-N-acetylglucosamine 4,6-dehydratase: pglF (sphantq_04713).
- 2-trans,6-trans-Farnesal <=> Farnesoic acid. 2-trans,6-trans-Farnesal + NAD+ + H2O <=> Farnesoic acid + NADH + H+ (R08146, EC 1.2.1.3). Catalysed by aldehyde dehydrogenase (NAD+): betB (sphantq_03240), puuC (sphantq_03963), geoB (sphantq_04024).
- (S)-Malate <=> Glyoxylate. (S)-Malate + CoA <=> Acetyl-CoA + H2O + Glyoxylate (R00472, EC 2.3.3.9). Catalysed by malate synthase: glcB (sphantq_00223).
- L-Threonine <=> 2-Oxobutanoate. L-Threonine <=> 2-Oxobutanoate + Ammonia (R00996, EC 4.3.1.19). Catalysed by threonine dehydratase: tdcB_1 (sphantq_00795), thadh (sphantq_00973), tdcB_2 (sphantq_03691).
- S-Adenosyl-L-homocysteine <=> S-Ribosyl-L-homocysteine. S-Adenosyl-L-homocysteine + H2O <=> S-Ribosyl-L-homocysteine + Adenine (R00194, EC 3.2.2.9). Catalysed by adenosylhomocysteine nucleosidase: mqnB, mtnN.
- (2R)-3-Sulfolactate <=> 3-Sulfopyruvate. (2R)-3-Sulfolactate + NAD+ <=> 3-Sulfopyruvate + NADH + H+ (R07136, EC 1.1.1.37). Catalysed by malate dehydrogenase: mdh.
- L-Tyrosine <=> 3-(4-Hydroxyphenyl)pyruvate. L-Tyrosine + 2-Oxoglutarate <=> 3-(4-Hydroxyphenyl)pyruvate + L-Glutamate (R00734, EC 2.6.1.9). Catalysed by histidinol-phosphate aminotransferase: hisC_1, hisC_2, hisC_3, hisC_4.
- Homogentisate <=> 4-Maleylacetoacetate. Homogentisate + Oxygen <=> 4-Maleylacetoacetate (R02519, EC 1.13.11.5). Catalysed by homogentisate 1,2-dioxygenase: hmgA (sphantq_02153).
- 4-Maleylacetoacetate <=> 4-Fumarylacetoacetate (R03181, EC 5.2.1.2). Catalysed by maleylacetoacetate isomerase: nagL (sphantq_02151).
- 3-Oxopropanoate <=> Acetyl-CoA. 3-Oxopropanoate + CoA + NAD+ <=> Acetyl-CoA + CO2 + NADH + H+ (R00705, EC 1.2.1.18, 1.2.1.27). Catalysed by malonate-semialdehyde dehydrogenase (acetylating) / methylmalonate-semialdehyde dehydrogenase: bauC (sphantq_04118).
- 3-Oxopropanoate <=> Acetyl-CoA. 3-Oxopropanoate + CoA + NADP+ <=> Acetyl-CoA + CO2 + NADPH + H+ (R00706, EC 1.2.1.18). Catalysed by malonate-semialdehyde dehydrogenase (acetylating) / methylmalonate-semialdehyde dehydrogenase: bauC.
- Palmitoyl-CoA <=> 3-Dehydrosphinganine. Palmitoyl-CoA + L-Serine <=> 3-Dehydrosphinganine + CoA + CO2 (R01281, EC 2.3.1.50). Catalysed by serine palmitoyltransferase: bioF_1 (sphantq_01040).
- 2-Hydroxy-5-carboxymethylmuconate semialdehyde <=> 5-Carboxymethyl-2-hydroxymuconate. 2-Hydroxy-5-carboxymethylmuconate semialdehyde + NAD+ + H2O <=> 5-Carboxymethyl-2-hydroxymuconate + NADH + H+ (R04418, EC 1.1.1.312). Catalysed by 2-hydroxy-4-carboxymuconate semialdehyde hemiacetal dehydrogenase: ligC_1 (sphantq_03929), ligC_3 (sphantq_04499).
- Acetoacetate <=> (R)-3-Hydroxybutanoate. (R)-3-Hydroxybutanoate + NAD+ <=> Acetoacetate + NADH + H+ (R01361, EC 1.1.1.30). Catalysed by 3-hydroxybutyrate dehydrogenase: bdhA (sphantq_02849).
- L-Serine <=> Pyruvate. L-Serine <=> Pyruvate + Ammonia (R00220, EC 4.3.1.17, 4.3.1.19). Catalysed by L-serine dehydratase: sdaB (sphantq_03209); threonine dehydratase: tdcB_1, thadh, tdcB_2.
- 3-Aminopropanal <=> beta-Alanine. 3-Aminopropanal + NAD+ + H2O <=> beta-Alanine + NADH + H+ (R00904, EC 1.2.1.3). Catalysed by aldehyde dehydrogenase (NAD+): betB, puuC, geoB.
- 8-Amino-7-(carboxyamino)nonanoate <=> Dethiobiotin. 8-Amino-7-(carboxyamino)nonanoate + ATP <=> Dethiobiotin + ADP + Orthophosphate (R12934, EC 6.3.3.3). Catalysed by dethiobiotin synthetase: bioD1.
- L-Histidine <=> Hercynine. L-Histidine + 3 S-Adenosyl-L-methionine + H+ <=> Hercynine + 3 S-Adenosyl-L-homocysteine (R01169, EC 2.1.1.44). Catalysed by L-histidine Nalpha-methyltransferase: egtD (sphantq_01353).
- 1D-myo-Inositol 3-phosphate <=> myo-Inositol. 1D-myo-Inositol 3-phosphate + H2O <=> myo-Inositol + Orthophosphate (R01187, EC 3.1.3.25). Catalysed by myo-inositol-1(or 4)-monophosphatase: cysQ_1 (sphantq_02227), suhB_1 (sphantq_03436).
- N4-Acetylaminobutanal <=> 4-Acetamidobutanoate. N4-Acetylaminobutanal + NAD+ + H2O <=> 4-Acetamidobutanoate + NADH + H+ (R05050, EC 1.2.1.3). Catalysed by aldehyde dehydrogenase (NAD+): betB, puuC, geoB.
- 2,5-Dioxopentanoate <=> 2-Oxoglutarate. 2,5-Dioxopentanoate + NADP+ + H2O <=> 2-Oxoglutarate + NADPH + H+ (R00264, EC 1.2.1.3). Catalysed by aldehyde dehydrogenase (NAD+): betB, puuC, geoB.
- (S)-1-Pyrroline-5-carboxylate <=> L-Proline. L-Proline + NAD+ <=> (S)-1-Pyrroline-5-carboxylate + NADH + H+ (R01248, EC 1.5.1.2). Catalysed by pyrroline-5-carboxylate reductase: proC_1.
- delta-Carotene <=> alpha-Carotene (R06962, EC 5.5.1.19). Catalysed by lycopene beta-cyclase: crtY.
- 3-(Methylthio)propanoyl-CoA <=> 3-(Methylthio)acryloyl-CoA. 3-(Methylthio)propanoyl-CoA + Acceptor <=> 3-(Methylthio)acryloyl-CoA + Reduced acceptor (R11130, EC 1.3.99.41). Catalysed by 3-(methylsulfanyl)propanoyl-CoA dehydrogenase: dmdC_1 (sphantq_01191), dmdC_2 (sphantq_03790).
- Prephenate <=> 3-(4-Hydroxyphenyl)pyruvate. Prephenate + NAD+ <=> 3-(4-Hydroxyphenyl)pyruvate + CO2 + NADH + H+ (R01728, EC 1.3.1.12). Catalysed by cyclohexadieny/prephenate dehydrogenase: tyrC (sphantq_02194).
- L-Arogenate <=> L-Tyrosine. L-Arogenate + NAD+ <=> L-Tyrosine + CO2 + NADH + H+ (R00732, EC 1.3.1.43). Catalysed by cyclohexadieny/prephenate dehydrogenase: tyrC.
- alpha-D-Glucose 6-phosphate <=> D-Glucose 1-phosphate. D-Glucose 1-phosphate <=> alpha-D-Glucose 6-phosphate (R00959, EC 5.4.2.2). Catalysed by phosphoglucomutase: pgm.
- 4-Isopropylbenzaldehyde <=> p-Cumate. 4-Isopropylbenzaldehyde + NAD+ + H2O <=> p-Cumate + NADH + H+ (R05235, EC 1.2.1.29). Catalysed by p-cumic aldehyde dehydrogenase: styD_1 (sphantq_03250).
- Phthalate <=> cis-4,5-Dihydroxycyclohexa-1(6),2-diene-1,2-dicarboxylate. Phthalate + Oxygen + NADH + H+ <=> cis-4,5-Dihydroxycyclohexa-1(6),2-diene-1,2-dicarboxylate + NAD+ (R03630, EC 1.14.12.7). Catalysed by phthalate 4,5-dioxygenase: pht3_1 (sphantq_03244), pht3_2 (sphantq_04492).
- cis-4,5-Dihydroxycyclohexa-1(6),2-diene-1,2-dicarboxylate <=> 4,5-Dihydroxyphthalate. cis-4,5-Dihydroxycyclohexa-1(6),2-diene-1,2-dicarboxylate + NAD+ <=> 4,5-Dihydroxyphthalate + NADH + H+ (R05275, EC 1.3.1.64). Catalysed by phthalate 4,5-cis-dihydrodiol dehydrogenase: pht4 (sphantq_04491).
- L-Arogenate <=> L-Phenylalanine. L-Arogenate <=> L-Phenylalanine + H2O + CO2 (R00691, EC 4.2.1.51). Catalysed by prephenate dehydratase: pheA.
- L-Ornithine <=> Putrescine. L-Ornithine <=> Putrescine + CO2 (R00670, EC 4.1.1.17). Catalysed by ornithine decarboxylase: ldc (sphantq_00080).
- D-Arginine <=> 5-Guanidino-2-oxopentanoate. D-Arginine + Acceptor + H2O <=> 5-Guanidino-2-oxopentanoate + Ammonia + Reduced acceptor (R11018, EC 1.4.99.6). Catalysed by D-arginine dehydrogenase: dauA_4 (sphantq_02989).
- UDP-N-acetyl-alpha-D-glucosamine <=> UDP-N-acetyl-D-mannosamine (R00420, EC 5.1.3.14). Catalysed by UDP-N-acetylglucosamine 2-epimerase (non-hydrolysing): wecB_1 (sphantq_03681), wecB_2 (sphantq_04712).
- Hexadecanoic acid <=> Palmitoyl-CoA. ATP + Hexadecanoic acid + CoA <=> AMP + Palmitoyl-CoA + Diphosphate (R01280, EC 6.2.1.3). Catalysed by long-chain-fatty-acid---CoA ligase: fadD (sphantq_03181).
- Ubiquinone + NADH + H+ => Ubiquinol + NAD+. Ubiquinone + NADH + H+ + 4 H+ <=> Ubiquinol + NAD+ + 4 H+ (R11945, EC 7.1.1.2). Catalysed by NADH-quinone oxidoreductase subunit A: ndhC (sphantq_03437); NADH-quinone oxidoreductase subunit B: nuoB (sphantq_03438); NADH-quinone oxidoreductase subunit C: ndhJ (sphantq_03439); NADH-quinone oxidoreductase subunit D: nuoD (sphantq_03440); NADH-quinone oxidoreductase subunit E: nqo2 (sphantq_03441); NADH-quinone oxidoreductase subunit F: nqo1 (sphantq_03443); NADH-quinone oxidoreductase subunit G: nqo3 (sphantq_03446); NADH-quinone oxidoreductase subunit H: nuoH (sphantq_03447); NADH-quinone oxidoreductase subunit I: nuoI (sphantq_03448); NADH-quinone oxidoreductase subunit J: nuoJ (sphantq_03449); NADH-quinone oxidoreductase subunit K: nuoK (sphantq_03450); NADH-quinone oxidoreductase subunit L: nuoL (sphantq_03451); NADH-quinone oxidoreductase subunit M: nuoM (sphantq_03452); NADH-quinone oxidoreductase subunit N: nuoN (sphantq_03453).
- D-Ribose 5-phosphate <=> 5-Phospho-alpha-D-ribose 1-diphosphate. ATP + D-Ribose 5-phosphate <=> AMP + 5-Phospho-alpha-D-ribose 1-diphosphate (R01049, EC 2.7.6.1). Catalysed by ribose-phosphate pyrophosphokinase: prs (sphantq_01907).
- 2-Oxoadipate <=> Glutaryl-CoA. 2-Oxoadipate + CoA + NAD+ <=> Glutaryl-CoA + CO2 + NADH + H+ (R01933, EC 1.2.1.-). Catalysed by dihydrolipoyl dehydrogenase: lpd3, lpd; 2-oxoglutarate dehydrogenase E2 component (dihydrolipoamide succinyltransferase): sucB.
- Malonyl-[acyl-carrier protein] + Hexadecanoyl-[acp] <=> 3-Oxostearoyl-[acp]. Hexadecanoyl-[acp] + Malonyl-[acyl-carrier protein] <=> 3-Oxostearoyl-[acp] + Acyl-carrier protein + CO2 (R07762, EC 2.3.1.179). Catalysed by 3-oxoacyl-[acyl-carrier-protein] synthase II: fabF.
- (3R)-3-Hydroxyoctadecanoyl-[acyl-carrier protein] <=> (2E)-Octadecenoyl-[acp]. (3R)-3-Hydroxyoctadecanoyl-[acyl-carrier protein] <=> (2E)-Octadecenoyl-[acp] + H2O (R07764, EC 2.3.1.-, 4.2.1.-). Catalysed by 3-hydroxyacyl-[acyl-carrier-protein] dehydratase: fabZ.
- (2E)-Octadecenoyl-[acp] <=> Octadecanoyl-[acyl-carrier protein]. (2E)-Octadecenoyl-[acp] + NADH + H+ <=> Octadecanoyl-[acyl-carrier protein] + NAD+ (R07765, EC 1.3.1.9). Catalysed by enoyl-[acyl-carrier protein] reductase I: fabI_1, fabI_2.
- Retinol <=> Retinal. Retinol + NAD+ <=> Retinal + NADH + H+ (R02124, EC 1.1.1.1). Catalysed by alcohol dehydrogenase: adh_3 (sphantq_04485); S-(hydroxymethyl)glutathione dehydrogenase / alcohol dehydrogenase: flhA_2 (sphantq_03991).
- CoA <=> Acyl-carrier protein. CoA + Apo-[acyl-carrier protein] <=> Adenosine 3',5'-bisphosphate + Acyl-carrier protein (R01625, EC 2.7.8.7). Catalysed by holo-[acyl-carrier protein] synthase: acpS (sphantq_02278).
- Pantetheine 4'-phosphate <=> Dephospho-CoA. Dephospho-CoA + H2O <=> Pantetheine 4'-phosphate + AMP (R03036, EC 3.6.1.9). Catalysed by nucleoside triphosphate diphosphatase: mazG (sphantq_03528).
- Acetoacetyl-CoA <=> Acetoacetate. Succinyl-CoA + Acetoacetate <=> Succinate + Acetoacetyl-CoA (R00410, EC 2.8.3.5). Catalysed by 3-oxoacid CoA-transferase subunit A: scoA_1 (sphantq_02658), scoA_2 (sphantq_03332), scoA_3 (sphantq_04437); 3-oxoacid CoA-transferase subunit B: scoB_1 (sphantq_02660), scoB_2 (sphantq_03333).
- Acetoacetyl-CoA <=> (S)-3-Hydroxybutanoyl-CoA. (S)-3-Hydroxybutanoyl-CoA + NADP+ <=> Acetoacetyl-CoA + NADPH + H+ (R01976, EC 1.1.1.157). Catalysed by 3-hydroxybutyryl-CoA dehydrogenase: hbd, paaH.
- (S)-3-Hydroxybutanoyl-CoA <=> (R)-3-Hydroxybutanoyl-CoA (R03276, EC 5.1.2.3). Catalysed by 3-hydroxyacyl-CoA dehydrogenase / enoyl-CoA hydratase / 3-hydroxybutyryl-CoA epimerase: fadJ_1, fadJ_2.
- Propanoyl-CoA <=> Propanoyl phosphate. Propanoyl-CoA + Orthophosphate <=> Propanoyl phosphate + CoA (R00921, EC 2.3.1.8). Catalysed by phosphate acetyltransferase: sphantq_00577.
- Propanoyl-CoA <=> 2-Methylacetoacetyl-CoA. Propanoyl-CoA + Acetyl-CoA <=> CoA + 2-Methylacetoacetyl-CoA (R00927, EC 2.3.1.16). Catalysed by acetyl-CoA acyltransferase: fadA_3.
- 2-Chloro-3-oxoadipate <=> 2,5-Dichloro-4-oxohex-2-enedioate. 2,5-Dichloro-4-oxohex-2-enedioate + 2 NADH + 2 H+ <=> 2-Chloro-3-oxoadipate + Hydrochloric acid + 2 NAD+ (R06848, EC 1.3.1.32). Catalysed by maleylacetate reductase: linF (sphantq_04436).
- L-Glutamate <=> L-Glutamine. L-Glutamine + H2O <=> L-Glutamate + Ammonia (R00256, EC 3.5.1.2, 6.3.5.5). Catalysed by glutaminase: glsA (sphantq_00213); carbamoyl-phosphate synthase large subunit: carB; carbamoyl-phosphate synthase small subunit: carA; phosphoribosylformylglycinamidine synthase subunit PurQ / glutaminase: purQ.
- L-Glutamate <=> D-Glutamate (R00260, EC 5.1.1.3). Catalysed by glutamate racemase: murI (sphantq_00071).
- 2-Oxoglutarate <=> L-Glutamate. 2 L-Glutamate + NADP+ <=> L-Glutamine + 2-Oxoglutarate + NADPH + H+ (R00114, EC 1.4.1.13). Catalysed by glutamate synthase (NADPH) large chain: gltB; glutamate synthase (NADPH) small chain: gltD.
- L-Glutamate <=> (S)-1-Pyrroline-5-carboxylate. (S)-1-Pyrroline-5-carboxylate + NAD+ + 2 H2O <=> L-Glutamate + NADH + H+ (R00707, EC 1.2.1.88). Catalysed by RHH-type transcriptional regulator, proline utilization regulon repressor / proline dehydrogenase / delta 1-pyrroline-5-carboxylate dehydrogenase: putA.
- 2-Oxoglutarate <=> L-Glutamate. L-Glutamate + NAD+ + H2O <=> 2-Oxoglutarate + Ammonia + NADH + H+ (R00243, EC 1.4.1.2). Catalysed by glutamate dehydrogenase: gdhB (sphantq_01159).
- Glyoxylate <=> Glycolate. Glycolate + NADP+ <=> Glyoxylate + NADPH + H+ (R00465, EC 1.1.1.79). Catalysed by glyoxylate/hydroxypyruvate reductase: ghrA.
- L-erythro-4-Hydroxyglutamate <=> L-1-Pyrroline-3-hydroxy-5-carboxylate. L-1-Pyrroline-3-hydroxy-5-carboxylate + NAD+ + 2 H2O <=> L-erythro-4-Hydroxyglutamate + NADH + H+ (R04444, EC 1.2.1.88). Catalysed by RHH-type transcriptional regulator, proline utilization regulon repressor / proline dehydrogenase / delta 1-pyrroline-5-carboxylate dehydrogenase: putA.
- L-erythro-4-Hydroxyglutamate <=> L-1-Pyrroline-3-hydroxy-5-carboxylate. L-1-Pyrroline-3-hydroxy-5-carboxylate + NADP+ + 2 H2O <=> L-erythro-4-Hydroxyglutamate + NADPH + H+ (R04445, EC 1.2.1.88). Catalysed by RHH-type transcriptional regulator, proline utilization regulon repressor / proline dehydrogenase / delta 1-pyrroline-5-carboxylate dehydrogenase: putA.
- L-erythro-4-Hydroxyglutamate <=> L-4-Hydroxyglutamate semialdehyde. L-erythro-4-Hydroxyglutamate + NADH + H+ <=> L-4-Hydroxyglutamate semialdehyde + NAD+ + H2O (R05051, EC 1.2.1.88). Catalysed by RHH-type transcriptional regulator, proline utilization regulon repressor / proline dehydrogenase / delta 1-pyrroline-5-carboxylate dehydrogenase: putA.
- (4R)-4-Hydroxy-2-oxoglutarate <=> L-erythro-4-Hydroxyglutamate. D-Aspartate + (4R)-4-Hydroxy-2-oxoglutarate <=> Oxaloacetate + L-erythro-4-Hydroxyglutamate (R05053, EC 2.6.1.21). Catalysed by D-alanine transaminase: dat (sphantq_02523).
- Glycine <=> L-Threonine. L-Threonine <=> Glycine + Acetaldehyde (R00751, EC 4.1.2.48). Catalysed by threonine aldolase: ltaE (sphantq_01650).
- L-Aspartate <=> D-Aspartate (R00491, EC 5.1.1.13). Catalysed by aspartate racemase: ygeA (sphantq_01132).
- Acetate <=> Acetyl-CoA. ATP + Acetate + CoA <=> ADP + Acetyl-CoA + Orthophosphate (R00229, EC 6.2.1.13). Catalysed by acetate---CoA ligase (ADP-forming): FCS1_1 (sphantq_03984), FCS1_2 (sphantq_04481).
- Acetate <=> Acetyl adenylate. ATP + Acetate <=> Diphosphate + Acetyl adenylate (R00316, EC 6.2.1.1). Catalysed by acetyl-CoA synthetase: acsA.
- Acetyl adenylate <=> Acetyl-CoA. Acetyl adenylate + CoA <=> AMP + Acetyl-CoA (R00236, EC 6.2.1.1). Catalysed by acetyl-CoA synthetase: acsA.
- Acetaldehyde <=> Acetate. Acetaldehyde + NAD+ + H2O <=> Acetate + NADH + H+ (R00710, EC 1.2.1.3). Catalysed by aldehyde dehydrogenase (NAD+): betB, puuC, geoB.
- Acetaldehyde <=> Acetate. Acetaldehyde + NADP+ + H2O <=> Acetate + NADPH + H+ (R00711, EC 1.2.1.-). Catalysed by aldehyde dehydrogenase: adh_2 (sphantq_02132), aldB (sphantq_04193).
- Acetyl phosphate <=> Acetate. Acetyl phosphate + H2O <=> Acetate + Orthophosphate (R00317, EC 3.6.1.7). Catalysed by acylphosphatase: yccX (sphantq_03513).
- Pyruvate <=> (R)-Lactate. (R)-Lactate + NAD+ <=> Pyruvate + NADH + H+ (R00704, EC 1.1.1.28). Catalysed by D-lactate dehydrogenase: ldhA (sphantq_00486).
- Pyruvate <=> L-Cysteine. L-Cysteine + H2O <=> Hydrogen sulfide + Pyruvate + Ammonia (R00782, EC 4.4.1.13). Catalysed by cysteine-S-conjugate beta-lyase: metC.
- L-Cystine <=> Thiocysteine. L-Cystine + H2O <=> Pyruvate + Ammonia + Thiocysteine (R02408, EC 4.4.1.13). Catalysed by cysteine-S-conjugate beta-lyase: metC.
- Pyruvate <=> D-Alanine. D-Alanine + 2-Oxoglutarate <=> Pyruvate + D-Glutamate (R01148, EC 2.6.1.21). Catalysed by D-alanine transaminase: dat.
- D-Alanine <=> D-Alanyl-D-alanine. ATP + 2 D-Alanine <=> ADP + Orthophosphate + D-Alanyl-D-alanine (R01150, EC 6.3.2.4). Catalysed by D-alanine-D-alanine ligase: ddlB (sphantq_01053), ddl (sphantq_02415).
- Pyruvate <=> D-Alanine. D-Amino acid + Pyruvate <=> 2-Oxo acid + D-Alanine (R01344, EC 2.6.1.21). Catalysed by D-alanine transaminase: dat.
- Pyruvate <=> Mercaptopyruvate. Mercaptopyruvate + Thioredoxin <=> Hydrogen sulfide + Pyruvate + Thioredoxin disulfide (R03105, EC 2.8.1.2). Catalysed by thiosulfate/3-mercaptopyruvate sulfurtransferase: sseA (sphantq_01493).
- L-Cysteine + [Enzyme]-cysteine <=> [Enzyme]-S-sulfanylcysteine. [Enzyme]-cysteine + L-Cysteine <=> [Enzyme]-S-sulfanylcysteine + L-Alanine (R07460, EC 2.8.1.7). Catalysed by cysteine desulfurase: iscS_1 (sphantq_00241), iscS_2 (sphantq_00242).
- Phosphoenolpyruvate <=> Pyruvate. Nucleoside triphosphate + Pyruvate <=> NDP + Phosphoenolpyruvate (R02320, EC 2.7.1.40). Catalysed by pyruvate kinase: ttuE.
- Phosphoenolpyruvate <=> Enolpyruvoyl-2-diphospho-5'-guanosine. Phosphoenolpyruvate + GTP <=> Enolpyruvoyl-2-diphospho-5'-guanosine + Diphosphate (R12646, EC 2.7.7.105). Catalysed by 2-phospho-L-lactate/phosphoenolpyruvate guanylyltransferase: fbiD.
- Enolpyruvoyl-2-diphospho-5'-guanosine <=> Dehydro coenzyme F420-0. Enolpyruvoyl-2-diphospho-5'-guanosine + 7,8-Didemethyl-8-hydroxy-5-deazariboflavin <=> GMP + Dehydro coenzyme F420-0 (R12648, EC 2.7.8.28). Catalysed by LPPG:FO 2-phospho-L-lactate transferase: fbiA.
- Oxaloacetate <=> L-Aspartate. L-Aspartate + H2O + Oxygen <=> Oxaloacetate + Ammonia + Hydrogen peroxide (R00357, EC 1.4.3.16). Catalysed by L-aspartate oxidase: nadB.
- Oxaloacetate <=> Pyruvate. Oxaloacetate + 2 Sodium cation <=> Pyruvate + CO2 + 2 Sodium cation (R12212, EC 7.2.4.2). Catalysed by oxaloacetate decarboxylase (Na+ extruding) subunit alpha: cfiA (sphantq_03272).
- 2-Oxoglutarate <=> Succinyl-CoA. 2-Oxoglutarate + CoA + NAD+ <=> Succinyl-CoA + CO2 + NADH + H+ (R08549, EC 1.2.1.105). Catalysed by 2-oxoglutarate dehydrogenase E1 component: sucA; dihydrolipoyl dehydrogenase: lpd3, lpd; 2-oxoglutarate dehydrogenase E2 component (dihydrolipoamide succinyltransferase): sucB.
- D-Glutamate <=> D-Glutamine. D-Glutamine + H2O <=> D-Glutamate + Ammonia (R01579, EC 3.5.1.2). Catalysed by glutaminase: glsA; phosphoribosylformylglycinamidine synthase subunit PurQ / glutaminase: purQ.
- 2-Hydroxy-6-oxoocta-2,4,7-trienoate <=> 3-Vinylcatechol. 3-Vinylcatechol + Oxygen <=> 2-Hydroxy-6-oxoocta-2,4,7-trienoate (R05404, EC 1.13.11.2). Catalysed by catechol 2,3-dioxygenase: xylE_2.
- 2-Hydroxy-2,4-pentadienoate <=> 2-Hydroxy-6-oxo-octa-2,4-dienoate. 2-Hydroxy-6-oxo-octa-2,4-dienoate + H2O <=> 2-Hydroxy-2,4-pentadienoate + Propanoate (R05366, EC 3.7.1.-). Catalysed by 2-hydroxy-6-oxo-octa-2,4-dienoate hydrolase: todF (sphantq_04463).
- 2-Methylpropanoyl-CoA <=> 2-Methylprop-2-enoyl-CoA. 2-Methylpropanoyl-CoA + Acceptor <=> 2-Methylprop-2-enoyl-CoA + Reduced acceptor (R02661, EC 1.3.8.7). Catalysed by acyl-CoA dehydrogenase: carC, mmgC_3.
- 2-Methylprop-2-enoyl-CoA <=> (S)-3-Hydroxyisobutyryl-CoA. 2-Methylprop-2-enoyl-CoA + H2O <=> (S)-3-Hydroxyisobutyryl-CoA (R04224, EC 4.2.1.17). Catalysed by enoyl-CoA hydratase: echA8_2; 3-hydroxyacyl-CoA dehydrogenase / enoyl-CoA hydratase / 3-hydroxybutyryl-CoA epimerase: fadJ_1, fadJ_2.
- (S)-3-Hydroxyisobutyrate <=> (S)-Methylmalonate semialdehyde. (S)-3-Hydroxyisobutyrate + NAD+ <=> (S)-Methylmalonate semialdehyde + NADH + H+ (R05066, EC 1.1.1.31). Catalysed by 3-hydroxyisobutyrate dehydrogenase: mmsB (sphantq_03034).
- (S)-Methylmalonate semialdehyde <=> Propanoyl-CoA. (S)-Methylmalonate semialdehyde + CoA + NAD+ <=> Propanoyl-CoA + CO2 + NADH + H+ (R00935, EC 1.2.1.27). Catalysed by malonate-semialdehyde dehydrogenase (acetylating) / methylmalonate-semialdehyde dehydrogenase: bauC.
- (S)-Methylmalonate semialdehyde <=> Methylmalonate. (S)-Methylmalonate semialdehyde + NAD+ + H2O <=> Methylmalonate + NADH + H+ (R03869, EC 1.2.1.3). Catalysed by aldehyde dehydrogenase (NAD+): betB, puuC, geoB.
- D-Phenylalanine <=> Phenylpyruvate. D-Phenylalanine + H2O + Quinone <=> Phenylpyruvate + Ammonia + Hydroquinone (R01374, EC 1.4.5.1). Catalysed by D-amino-acid dehydrogenase: dadA1 (sphantq_04096).
- D-Phenylalanine <=> Phenylpyruvate. D-Phenylalanine + 2-Oxoglutarate <=> Phenylpyruvate + D-Glutamate (R01582, EC 2.6.1.21). Catalysed by D-alanine transaminase: dat.
- 2-Phenylacetamide <=> Phenylacetic acid. 2-Phenylacetamide + H2O <=> Phenylacetic acid + Ammonia (R02540, EC 3.5.1.4). Catalysed by amidase: gatA_2 (sphantq_01621).
- Benzene-1,2,4-triol <=> 2-Maleylacetate. Benzene-1,2,4-triol + Oxygen <=> 2-Maleylacetate (R03891, EC 1.13.11.37). Catalysed by hydroxyquinol 1,2-dioxygenase: chqB (sphantq_04435).
- Benzene-1,2,4-triol <=> 3-Hydroxy-cis,cis-muconate. Benzene-1,2,4-triol + Oxygen <=> 3-Hydroxy-cis,cis-muconate (R04061, EC 1.13.11.37). Catalysed by hydroxyquinol 1,2-dioxygenase: chqB.
- 2,5-Dihydroxybenzoate <=> Maleylpyruvate. 2,5-Dihydroxybenzoate + Oxygen <=> Maleylpyruvate (R02656, EC 1.13.11.4). Catalysed by gentisate 1,2-dioxygenase: sdgD (sphantq_04776).
- L-Phenylalanine <=> 2-Phenylacetamide. L-Phenylalanine + Oxygen <=> 2-Phenylacetamide + CO2 (R00698, EC 1.11.1.21). Catalysed by catalase-peroxidase: katG_1 (sphantq_00917), katG_2 (sphantq_04396).
- L-Phenylalanine <=> L-Tyrosine. Tetrahydrobiopterin + L-Phenylalanine + Oxygen <=> Dihydrobiopterin + L-Tyrosine + H2O (R01795, EC 1.14.16.1). Catalysed by phenylalanine-4-hydroxylase: phhA (sphantq_02155).
- Mandelonitrile <=> Prunasin. Prunasin + H2O <=> Mandelonitrile + D-Glucose (R02558, EC 3.2.1.21). Catalysed by beta-glucosidase: sphantq_01372, sphantq_03225; beta-glucosidase: bglA (sphantq_00964), gghA (sphantq_03748).
- Prunasin <=> Amygdalin. Prunasin + D-Glucose <=> Amygdalin + H2O (R02985, EC 3.2.1.21). Catalysed by beta-glucosidase: sphantq_01372, sphantq_03225; beta-glucosidase: bglA, gghA.
- Quercetin <=> Isoquercitrin. Isoquercitrin + H2O <=> Quercetin + beta-D-Glucose (R13065, EC 3.2.1.21). Catalysed by beta-glucosidase: sphantq_01372, sphantq_03225; beta-glucosidase: bglA, gghA.
- 4-Coumaryl alcohol <=> p-Hydroxyphenyl lignin (R04007, EC 1.11.1.21). Catalysed by catalase-peroxidase: katG_1, katG_2.
- Coniferyl alcohol <=> Guaiacyl lignin (R02596, EC 1.11.1.21). Catalysed by catalase-peroxidase: katG_1, katG_2.
- Sinapyl alcohol <=> Syringyl lignin (R03919, EC 1.11.1.21). Catalysed by catalase-peroxidase: katG_1, katG_2.
- Itaconate <=> Itaconyl-CoA. ATP + Itaconate + CoA <=> ADP + Orthophosphate + Itaconyl-CoA (R02404, EC 6.2.1.5). Catalysed by succinyl-CoA synthetase alpha subunit: sucD; succinyl-CoA synthetase beta subunit: sucC.
- GTP <=> GMP. GTP + H2O <=> GMP + Diphosphate (R00426, EC 3.6.1.9). Catalysed by nucleoside triphosphate diphosphatase: mazG.
